# Cardiolipin Biosynthesis CL(i-12:0/a-13:0/15:0/24:0) (SMP0350454)

Organism: Homo sapiens
Category: Metabolite Pathway / Metabolic

## Description
Cardiolipin (CL) is an important component of the inner mitochondrial membrane where it constitutes about 20% of the total lipid composition. It is essential for the optimal function of numerous enzymes that are involved in mitochondrial energy metabolism (Wikipedia). Cardiolipin biosynthesis occurs mainly in the mitochondria, but there also exists an alternative synthesis route for CDP-diacylglycerol that takes place in the endoplasmic reticulum. This second route may supplement this pathway. All membrane-localized enzymes are coloured dark green in the image. First, dihydroxyacetone phosphate (or glycerone phosphate) from glycolysis is used by the cytosolic enzyme glycerol-3-phosphate dehydrogenase [NAD(+)] to synthesize sn-glycerol 3-phosphate. Second, the mitochondrial outer membrane enzyme glycerol-3-phosphate acyltransferase esterifies an acyl-group to the sn-1 position of sn-glycerol 3-phosphate to form 1-acyl-sn-glycerol 3-phosphate (lysophosphatidic acid or LPA). Third, the enzyme 1-acyl-sn-glycerol-3-phosphate acyltransferase converts LPA into phosphatidic acid (PA or 1,2-diacyl-sn-glycerol 3-phosphate) by esterifying an acyl-group to the sn-2 position of the glycerol backbone. PA is then transferred to the inner mitochondrial membrane to continue cardiolipin synthesis. Fourth, magnesium-dependent phosphatidate cytidylyltransferase catalyzes the conversion of PA into CDP-diacylglycerol. Fifth, CDP-diacylglycerol--glycerol-3-phosphate 3-phosphatidyltransferase synthesizes phosphatidylglycerophosphate (PGP). Sixth, phosphatidylglycerophosphatase and protein-tyrosine phosphatase dephosphorylates PGP to form phosphatidylglycerol (PG). Last, cardiolipin synthase catalyzes the synthesis of cardiolipin by transferring a phosphatidyl group from a second CDP-diacylglycerol to PG. It requires a divalent metal cation cofactor.

## Reactions among these elements
1. Dihydroxyacetone phosphate + NADH => Glycerol 3-phosphate + NAD; catalyst: Glycerol-3-phosphate dehydrogenase [NAD(+)], cytoplasmic (GPD1)
2. Isododecanoyl-CoA + Glycerol 3-phosphate => Coenzyme A + LysoPA(i-12:0/0:0); catalyst: Glycerol-3-phosphate acyltransferase (GPAM)
3. LysoPA(i-12:0/0:0) + Anteisotridecanoyl-CoA => PA(i-12:0/a-13:0) + Coenzyme A; catalyst: 1-Acyl-sn-glycerol-3-phosphate acyltransferase epsilon (AGPAT5)
4. Cytidine triphosphate + PA(i-12:0/a-13:0) => Pyrophosphate + CDP-DG(i-12:0/a-13:0); catalyst: Phosphatidate cytidylyltransferase 2 (CDS2)
5. CDP-DG(i-12:0/a-13:0) + Glycerol 3-phosphate => PGP(i-12:0/a-13:0) + Cytidine monophosphate; catalyst: CDP-diacylglycerol--glycerol-3-phosphate 3-phosphatidyltransferase, mitochondrial (PGS1)

## Proteins
Glycerol-3-phosphate dehydrogenase [NAD(+)], cytoplasmic (GPD1, P21695); 1-Acyl-sn-glycerol-3-phosphate acyltransferase epsilon (AGPAT5, Q9NUQ2); Phosphatidate cytidylyltransferase 2 (CDS2, O95674); CDP-diacylglycerol--glycerol-3-phosphate 3-phosphatidyltransferase, mitochondrial (PGS1, Q32NB8); Phosphatidylglycerophosphatase and protein-tyrosine phosphatase 1 (PTPMT1, Q8WUK0); Cardiolipin synthase (CRLS1, Q9UJA2); Glycerol-3-phosphate acyltransferase

## Genes in the diagram
GPAM

## Metabolites
Anteisotridecanoyl-CoA; CDP-DG(15:0/24:0); CDP-DG(i-12:0/a-13:0); Coenzyme A; Cytidine monophosphate; Cytidine triphosphate; Dihydroxyacetone phosphate; Glycerol 3-phosphate; Hydrogen Ion; Isododecanoyl-CoA; LysoPA(i-12:0/0:0); NAD; NADH; PA(i-12:0/a-13:0); PG(16:0/16:0); PGP(i-12:0/a-13:0); Phosphate; Pyrophosphate; Water

## References
PMID 16678169, PMID 21173190, PMID 22409430, PMID 16460752, PMID 24549054, PMID 7772607, PMID 14702039, PMID 17974005